One subsystem of AGORA2 Desulfitobacterium hafniense DCB 2, a genome-scale metabolic model of Desulfitobacterium hafniense DCB 2, version 2.01: 11 reactions and 11 genes.

1. adenylsuccinate lyase, EC 4.3.2.2
   N6-(1,2-Dicarboxyethyl)-AMP <-> AMP + Fumarate  (cytosol)
   Genes: DHAF_RS24560 or DHAF_RS07350

2. adenylosuccinate lyase, EC 4.3.2.2
   (S)-2-[5-Amino-1-(5-phospho-D-ribosyl)imidazole-4-carboxamido]succinate <-> 5-Amino-1-(5-Phospho-D-ribosyl)imidazole-4-carboxamide + Fumarate  (cytosol)
   Genes: DHAF_RS24560 or DHAF_RS07350

3. Phosphoribosylaminoimidazolecarboxamide Formyltransferase, EC 2.1.2.3
   10-Formyltetrahydrofolate + 5-Amino-1-(5-Phospho-D-ribosyl)imidazole-4-carboxamide <-> 5-Formamido-1-(5-phospho-D-ribosyl)imidazole-4-carboxamide + 5,6,7,8-Tetrahydrofolate  (cytosol)
   Genes: DHAF_RS07375 and DHAF_RS07375

4. IMP Cyclohydrolase, EC 2.1.2.3, 3.5.4.10
   H2O + IMP <-> 5-Formamido-1-(5-phospho-D-ribosyl)imidazole-4-carboxamide  (cytosol)
   Genes: DHAF_RS07375 and DHAF_RS07375

5. Glutamine Phosphoribosyldiphosphate Amidotransferase, EC 2.4.2.14
   L-glutamine + H2O + 5-Phospho-alpha-D-ribose 1-diphosphate -> L-glutamate + Diphosphate + 5-Phospho-beta-D-ribosylamine  (cytosol)
   Genes: DHAF_RS07360

6. phosphoribosylglycinamide synthetase, EC 6.3.4.13
   ATP + Glycine + 5-Phospho-beta-D-ribosylamine -> ADP + N1-(5-Phospho-D-ribosyl)glycinamide + H+ + phosphate  (cytosol)
   Genes: DHAF_RS07385

7. phosphoribosylglycinamide formyltransferase, irreversible, EC 2.1.2.2
   10-Formyltetrahydrofolate + N1-(5-Phospho-D-ribosyl)glycinamide -> N2-Formyl-N1-(5-phospho-D-ribosyl)glycinamide + H+ + 5,6,7,8-Tetrahydrofolate  (cytosol)
   Genes: DHAF_RS07370

8. Phosphoribosylformylglycinamidine Synthase, EC 6.3.5.3
   ATP + N2-Formyl-N1-(5-phospho-D-ribosyl)glycinamide + L-glutamine + H2O -> ADP + 2-(Formamido)-N1-(5-phospho-D-ribosyl)acetamidine + L-glutamate + H+ + phosphate  (cytosol)
   Genes: DHAF_RS07340 and DHAF_RS07340 and unknown gene

9. phosphoribosylaminoimidazole synthase, EC 6.3.3.1
   ATP + 2-(Formamido)-N1-(5-phospho-D-ribosyl)acetamidine -> ADP + 5-amino-1-(5-phospho-D-ribosyl)imidazole + 2 H+ + phosphate  (cytosol)
   Genes: DHAF_RS07365

10. Phosphoribosylaminoimidazole carboxylase, EC 4.1.1.21
   5-amino-1-(5-phospho-D-ribosyl)imidazole + ATP + Bicarbonate -> 5-amino-1-(5-phospho-D-ribosyl)imidazole-4-carboxylate + ADP + H+ + phosphate  (cytosol)
   Genes: DHAF_RS07345 and unknown gene

11. phosphoribosylaminoimidazolesuccinocarboxamide synthase, EC 6.3.2.6
   5-amino-1-(5-phospho-D-ribosyl)imidazole-4-carboxylate + L-aspartate + ATP -> (S)-2-[5-Amino-1-(5-phospho-D-ribosyl)imidazole-4-carboxamido]succinate + ADP + H+ + phosphate  (cytosol)
   Genes: DHAF_RS04015 or DHAF_RS07355

Genes: DHAF_RS24560, DHAF_RS07350, DHAF_RS07375, DHAF_RS07345, DHAF_RS07370, DHAF_RS07360, DHAF_RS07385, DHAF_RS07365, DHAF_RS04015, DHAF_RS07355, DHAF_RS07340

Subsystem: Purine synthesis